Selenocompound metabolism - Massilia sp. YMA4
KEGG pathway masy00450
Organism: Massilia sp. YMA4 (Prokaryotes > Bacteria > Betaproteobacteria > Massilia)
Derived from the reference map by orthology, which does not show that the pathway is active here.
Class: Metabolism > Metabolism of other amino acids

Reactions
  Hydrogen selenide => Selenophosphoric acid. ATP + Hydrogen selenide + H2O <=> AMP + Selenophosphoric acid + Orthophosphate (R03595, EC 2.7.9.3). Catalysed by selenide, water dikinase: DPH57_10265.
  Selenate => Adenylyl selenate. ATP + Selenate <=> Diphosphate + Adenylyl selenate (R04929, EC 2.7.7.4). Catalysed by sulfate adenylyltransferase subunit 1: DPH57_11900; sulfate adenylyltransferase subunit 2: DPH57_11895.
  Se-Methyl-L-selenocysteine => Methaneselenol. Se-Methyl-L-selenocysteine + H2O <=> Pyruvate + Ammonia + Methaneselenol (R09366, EC 4.4.1.1). Catalysed by cystathionine gamma-lyase: DPH57_07915.
  L-Selenocystathionine => Selenohomocysteine. L-Selenocystathionine + H2O <=> Selenohomocysteine + Ammonia + Pyruvate (R04941, EC 4.4.1.13). Catalysed by cysteine-S-conjugate beta-lyase: DPH57_07480.
  Selenohomocysteine => L-Selenomethionine. Selenohomocysteine + 5-Methyltetrahydropteroyltri-L-glutamate <=> L-Selenomethionine + Tetrahydropteroyltri-L-glutamate (R09365, EC 2.1.1.13, 2.1.1.14). Catalysed by 5-methyltetrahydrofolate--homocysteine methyltransferase: DPH57_15725; 5-methyltetrahydropteroyltriglutamate--homocysteine methyltransferase: DPH57_19455.
  L-Selenomethionine => Methaneselenol. L-Selenomethionine + H2O <=> Methaneselenol + Ammonia + 2-Oxobutanoate (R04770, EC 4.4.1.1). Catalysed by cystathionine gamma-lyase: DPH57_07915.
  L-Selenomethionine => Selenomethionyl-tRNA(Met). ATP + L-Selenomethionine + tRNA(Met) <=> AMP + Diphosphate + Selenomethionyl-tRNA(Met) (R04773, EC 6.1.1.10). Catalysed by methionyl-tRNA synthetase: DPH57_02360.
  Selenite => Hydrogen selenide. Hydrogen selenide + 3 NADP+ + 3 H2O <=> Selenite + 3 NADPH + 5 H+ (R03596, EC 1.8.1.9). Catalysed by thioredoxin reductase (NADPH): DPH57_05870, trxB (DPH57_10640), DPH57_12665, DPH57_13995.
  Methylselenic acid => Methaneselenol. 2 NADPH + 2 H+ + Methylselenic acid <=> 2 NADP+ + 2 H2O + Methaneselenol (R09372, EC 1.8.1.9). Catalysed by thioredoxin reductase (NADPH): DPH57_05870, trxB, DPH57_12665, DPH57_13995.
